One subsystem of SRR9205979.asm1 (Gibbons-Lab/2021_microbiome_course_data), a genome-scale metabolic model of an organism or community that the file does not name: 3 reactions and 5 genes.
The model file names no subsystems; reactions are grouped by the subsystem or pathway that their identifiers have in BiGG, VMH, KEGG or MetaCyc, so a group may be only a fragment of its pathway.

1. 2-oxoglutarate synthase (rev), EC 1.2.7.3
   2-Oxoglutarate + CoA + Oxidized ferredoxin => H+ + CO2 + Reduced ferredoxin + Succinyl-CoA  (cytosol)
   Genes: k141_41_261 and k141_41_262
   MetaNetX MNXR102196

2. Pyruvate carboxylase, EC 6.4.1.1
   ATP + Bicarbonate + Pyruvate => ADP + H+ + Oxaloacetate + Phosphate  (cytosol)
   Genes: k141_41_39
   Rhea 20844, 20845; KEGG R00344; MetaNetX MNXR102391

3. Pyruvate dehydrogenase (dihydrolipoamide dehydrogenase) reversible, EC 1.8.1.4
   Dihydrolipoamide + NAD+ => H+ + Lipoamide + NADH  (cytosol)
   Genes: k141_13_1 or k141_55_81
   Rhea 33059, 33060; KEGG R01698; MetaNetX MNXR100066

Subsystem: TCA cycle